One subsystem of EMBL GEMs Flaviflexus massiliensis SIT4, a genome-scale metabolic model of Flaviflexus massiliensis SIT4: 3 reactions and 3 genes.
The model file names no subsystems; reactions are grouped by the subsystem or pathway that their identifiers have in BiGG, VMH, KEGG or MetaCyc, so a group may be only a fragment of its pathway.

reaction | equation | compartment | EC | gene rule | PMID
Acyl Carrier Protein Synthase | CoA + H2O → 2 H+ + Pantetheine 4'-phosphate + Adenosine 3',5'-bisphosphate | cytosol | 3.6.1.- | WP_082418239.1 | -
2C-methyl-D-erythritol 2,4 cyclodiphosphate dehydratase | 2-C-methyl-D-erythritol 2,4-cyclodiphosphate + H+ + Ferredoxin (reduced form 4:2) → 1-hydroxy-2-methyl-2-(E)-butenyl 4-diphosphate + H2O + Ferredoxin (oxidized form 4:2) | cytosol | - | WP_077138347.1 | -
Phosphopantothenate-cysteine ligase | D-4'-Phosphopantothenate + CTP + L-Cysteine → N-((R)-4-Phosphopantothenoyl)-L-cysteine + CDP + H+ + Phosphate | cytosol | 6.3.2.5 | WP_054953669.1 | -

Genes: WP_082418239.1, WP_077138347.1, WP_054953669.1

Subsystem: Vitamins and Cofactor Biosynthesis